One subsystem of AGORA2 Campylobacter jejuni subsp jejuni 2008 894, a genome-scale metabolic model of Campylobacter jejuni subsp jejuni 2008 894, version 2.01: 4 reactions and 4 genes.

1. 1-beta-Aspartyl-N-acetyl-D-glucosaminylamine L-asparaginohydrolase
   N4-(Acetyl-Beta-D-Glucosaminyl)Asparagine + H2O ⇌ N-acetyl-D-glucosamine + L-asparagine  (cytosol)
   Genes: WP_002892777.1

2. CMP-N-acetylneuraminate:alpha-N-acetylneuraminyl-2,3-beta-D-galactoside alpha-2,8-N-acetylneuraminyltransferase
   CMP-N-acetyl-beta-neuraminate(2-) + alpha-N-acetylneuraminosyl-(2->3)-beta-D-galactosyl-(1->4)-beta-D-glucosylceramide(1-) ⇌ CMP + GD3 + H+  (cytosol)
   Genes: CJE146_RS07000

3. CMP-N-acetylneuraminate:alpha-N-acetylneuraminyl-2,3-beta-D-galactoside alpha-2,8-N-acetylneuraminyltransferase
   alpha-N-Acetylneuraminyl-2,3-beta-D-galactosyl-R + CMP-N-acetyl-beta-neuraminate(2-) ⇌ alpha-N-Acetylneuraminyl-2,8-alpha-N-acetylneuraminyl-2,3-beta-D- galactosyl-R + CMP + H+  (cytosol)
   Genes: CJE146_RS07000

4. UDP-alpha-D-galactose:D-galactosyl-(1->4)-beta-D-glucosyl-R 3-beta-galactosyltransferase
   D-Galactosyl-1,4-beta-D-glucosyl-R + UDP-D-galactose(2-) ⇌ D-Galactosyl-1,3-beta-D-galactosyl-1,4-beta-D-glucosyl-R + H+ + UDP  (cytosol)
   Genes: WP_004309106.1 or CJE146_RS01805

Subsystem: N-glycan degradation